One subsystem of B_hansenii (behzadk/ParaGEM), a genome-scale metabolic model of an organism or community that the file does not name: 63 reactions and 19 genes.
The model file names no subsystems; reactions are grouped by the subsystem or pathway that their identifiers have in BiGG, VMH, KEGG or MetaCyc, so a group may be only a fragment of its pathway.

reaction | equation | compartment | EC | gene rule | PMID
1,2 diacylglycerol transport via flipping (periplasm to cytoplasm, n-C12:0) | 1,2-Diacyl-sn-glycerol (didodecanoyl, n-C12:0) [periplasm] => 1,2-Diacyl-sn-glycerol (didodecanoyl, n-C12:0) [cytosol] | several | - | - | -
1,2 diacylglycerol transport via flipping (periplasm to cytoplasm, n-C14:0) | 1,2-Diacyl-sn-glycerol (ditetradecanoyl, n-C14:0) [periplasm] => 1,2-Diacyl-sn-glycerol (ditetradecanoyl, n-C14:0) [cytosol] | several | - | - | -
1,2 diacylglycerol transport via flipping (periplasm to cytoplasm, n-C16:1) | 1,2-Diacyl-sn-glycerol (dihexadec-9-enoyl, n-C16:1) [periplasm] => 1,2-Diacyl-sn-glycerol (dihexadec-9-enoyl, n-C16:1) [cytosol] | several | - | - | -
1,2 diacylglycerol transport via flipping (periplasm to cytoplasm, n-C18:0) | 1,2-Diacyl-sn-glycerol (dioctadecanoyl, n-C18:0) [periplasm] => 1,2-Diacyl-sn-glycerol (dioctadecanoyl, n-C18:0) [cytosol] | several | - | - | -
1,2 diacylglycerol transport via flipping (periplasm to cytoplasm, n-C18:1) | 1,2-Diacyl-sn-glycerol (dioctadec-11-enoyl, n-C18:1) [periplasm] => 1,2-Diacyl-sn-glycerol (dioctadec-11-enoyl, n-C18:1) [cytosol] | several | - | - | -
2-Acyl-sn-glycero-3-phosphatidate (n-C14:0) transporter via facilitated diffusion (periplasm) | 2-tetradecanoyl-sn-glycerol 3-phosphate [periplasm] => 2-tetradecanoyl-sn-glycerol 3-phosphate [cytosol] | several | - | - | -
2-Acyl-sn-glycero-3-phosphatidate (n-C18:1) transporter via facilitated diffusion (periplasm) | 2-octadec-11-enoyl-sn-glycerol 3-phosphate [periplasm] => 2-octadec-11-enoyl-sn-glycerol 3-phosphate [cytosol] | several | - | - | -
2-Acyl-sn-glycero-3-phosphoethanolamine (n-C12:0) transporter via facilitated diffusion (periplasm) | 2-Acyl-sn-glycero-3-phosphoethanolamine (n-C12:0) [periplasm] => 2-Acyl-sn-glycero-3-phosphoethanolamine (n-C12:0) [cytosol] | several | - | - | -
2-Acyl-sn-glycero-3-phosphoethanolamine (n-C14:0) transporter via facilitated diffusion (periplasm) | 2-Acyl-sn-glycero-3-phosphoethanolamine (n-C14:0) [periplasm] => 2-Acyl-sn-glycero-3-phosphoethanolamine (n-C14:0) [cytosol] | several | - | - | -
2-Acyl-sn-glycero-3-phosphoethanolamine (n-C16:0) transporter via facilitated diffusion (periplasm) | 2-Acyl-sn-glycero-3-phosphoethanolamine (n-C16:0) [periplasm] => 2-Acyl-sn-glycero-3-phosphoethanolamine (n-C16:0) [cytosol] | several | - | - | -
2-Acyl-sn-glycero-3-phosphoethanolamine (n-C16:1) transporter via facilitated diffusion (periplasm) | 2-Acyl-sn-glycero-3-phosphoethanolamine (n-C16:1) [periplasm] => 2-Acyl-sn-glycero-3-phosphoethanolamine (n-C16:1) [cytosol] | several | - | - | -
2-Acyl-sn-glycero-3-phosphoethanolamine (n-C18:1) transporter via facilitated diffusion (periplasm) | 2-Acyl-sn-glycero-3-phosphoethanolamine (n-C18:1) [periplasm] => 2-Acyl-sn-glycero-3-phosphoethanolamine (n-C18:1) [cytosol] | several | - | - | -
2-Acyl-sn-glycero-3-phosphoglycerol (n-C12:0) transporter via facilitated diffusion (periplasm) | 2-Acyl-sn-glycero-3-phosphoglycerol (n-C12:0) [periplasm] => 2-Acyl-sn-glycero-3-phosphoglycerol (n-C12:0) [cytosol] | several | - | - | -
4-hydroxy-L-threonine transport | H+ [periplasm] + 4-Hydroxy-L-threonine [periplasm] <=> 4-Hydroxy-L-threonine [cytosol] + H+ [cytosol] | several | - | - | -
5-Dehydro-D-gluconate transport via proton symport, reversible (periplasm) | 5-Dehydro-D-gluconate [periplasm] + H+ [periplasm] <=> 5-Dehydro-D-gluconate [cytosol] + H+ [cytosol] | several | - | - | -
Acetaldehyde reversible transport (periplasm) | Acetaldehyde [periplasm] <=> Acetaldehyde [cytosol] | several | - | none (spontaneous) | -
N-Acetyl-D-glucosamine transport via PEP:Pyr PTS  (periplasm) | Phosphoenolpyruvate [cytosol] + N-Acetyl-D-glucosamine [periplasm] => N-Acetyl-D-glucosamine 6-phosphate [cytosol] + Pyruvate [cytosol] | several | - | EEX20123_1 and EEX20723_1 | -
Adenine transport via proton symport (reversible) (periplasm) | Adenine [periplasm] + H+ [periplasm] <=> Adenine [cytosol] + H+ [cytosol] | several | - | EEX21355_1 | -
Calcium transport via ABC system (periplasm) | ATP [cytosol] + H2O [cytosol] + Calcium [periplasm] => ADP [cytosol] + Calcium [cytosol] + H+ [cytosol] + Phosphate [cytosol] | several | 3.6.3.8 | - | -
Choline transport via proton symport (periplasm) | Choline [periplasm] + H+ [periplasm] => Choline [cytosol] + H+ [cytosol] | several | - | EEX20542_1 | -
D-arabinose transport via proton antiport (periplasm) | H+ [periplasm] + D Arabinose [cytosol] => H+ [cytosol] + D Arabinose [periplasm] | several | - | EEX22830_1 | -
Iron (III) transport via ABC system (GTP) (periplasm) | GTP [cytosol] + H2O [cytosol] + Fe3+ [periplasm] => Fe3+ [cytosol] + GDP [cytosol] + H+ [cytosol] + Phosphate [cytosol] | several | - | EEX20492_1 | -
Enterochelin transport2 via ABC system periplasm | ATP [cytosol] + Enterochelin [cytosol] + H2O [cytosol] => ADP [cytosol] + H+ [cytosol] + Phosphate [cytosol] + Enterochelin [periplasm] | several | - | EEX21387_1 | -
D-fructuronate transport via proton symport, reversible (periplasm) | D-Fructuronate [periplasm] + H+ [periplasm] <=> D-Fructuronate [cytosol] + H+ [cytosol] | several | - | - | -
D-galactose transport via ABC system (periplasm) | ATP [cytosol] + H2O [cytosol] + D-Galactose [periplasm] => ADP [cytosol] + D-Galactose [cytosol] + H+ [cytosol] + Phosphate [cytosol] | several | 3.6.3.17 | EEX23116_1 and EEX23120_1 and EEX23121_1 | -
L-galactonate transport via proton symport (periplasm) | L-Galactonate [periplasm] + H+ [periplasm] => L-Galactonate [cytosol] + H+ [cytosol] | several | - | - | -
D-glucose transport via ABC system (periplasm) | ATP [cytosol] + H2O [cytosol] + D-Glucose [periplasm] => ADP [cytosol] + D-Glucose [cytosol] + H+ [cytosol] + Phosphate [cytosol] | several | 3.6.3.17 | EEX23116_1 and EEX23120_1 and EEX23121_1 | -
Glycerol-3-phosphate : phosphate antiporter (periplasm) | Phosphate [cytosol] + Glycerol 3-phosphate [periplasm] => Glycerol 3-phosphate [cytosol] + Phosphate [periplasm] | several | - | - | -
Glycerol transport via channel (periplasm) | Glycerol [cytosol] <=> Glycerol [periplasm] | several | - | none (spontaneous) | -
H2O transport via diffusion (periplasm) | H2O [periplasm] <=> H2O [cytosol] | several | - | none (spontaneous) | -
L-alanyl-L-glutamate transport in via proton symport (periplasm) | L-alanine-L-glutamate [periplasm] + H+ [periplasm] => L-alanine-L-glutamate [cytosol] + H+ [cytosol] | several | - | - | -
Methanol reversible transport via diffusion (periplasm) | Methanol [periplasm] <=> Methanol [cytosol] | several | - | none (spontaneous) | -
Phosphatidate transport via ABC system (n-C12:0, periplasm) | ATP [cytosol] + H2O [cytosol] + 1,2-didodecanoyl-sn-glycerol 3-phosphate [cytosol] => ADP [cytosol] + H+ [cytosol] + Phosphate [cytosol] + 1,2-didodecanoyl-sn-glycerol 3-phosphate [periplasm] | several | - | EEX20512_1 or EEX22378_1 | -
Phosphatidate transport via ABC system (n-C14:0, periplasm) | ATP [cytosol] + H2O [cytosol] + 1,2-ditetradecanoyl-sn-glycerol 3-phosphate [cytosol] => ADP [cytosol] + H+ [cytosol] + Phosphate [cytosol] + 1,2-ditetradecanoyl-sn-glycerol 3-phosphate [periplasm] | several | - | EEX20512_1 or EEX22378_1 | -
Phosphatidate transport via ABC system (n-C16:0, periplasm) | ATP [cytosol] + H2O [cytosol] + 1,2-dihexadecanoyl-sn-glycerol 3-phosphate [cytosol] => ADP [cytosol] + H+ [cytosol] + Phosphate [cytosol] + 1,2-dihexadecanoyl-sn-glycerol 3-phosphate [periplasm] | several | - | EEX20512_1 or EEX22378_1 | -
Phosphatidate transport via ABC system (n-C16:1, periplasm) | ATP [cytosol] + H2O [cytosol] + 1,2-dihexadec-9-enoyl-sn-glycerol 3-phosphate [cytosol] => ADP [cytosol] + H+ [cytosol] + Phosphate [cytosol] + 1,2-dihexadec-9-enoyl-sn-glycerol 3-phosphate [periplasm] | several | - | EEX20512_1 or EEX22378_1 | -
Phosphatidate transport via ABC system (n-C18:0, periplasm) | ATP [cytosol] + H2O [cytosol] + 1,2-dioctadecanoyl-sn-glycerol 3-phosphate [cytosol] => ADP [cytosol] + H+ [cytosol] + Phosphate [cytosol] + 1,2-dioctadecanoyl-sn-glycerol 3-phosphate [periplasm] | several | - | EEX20512_1 or EEX22378_1 | -
Phosphatidate transport via ABC system (n-C18:1, periplasm) | ATP [cytosol] + H2O [cytosol] + 1,2-dioctadec-11-enoyl-sn-glycerol 3-phosphate [cytosol] => ADP [cytosol] + H+ [cytosol] + Phosphate [cytosol] + 1,2-dioctadec-11-enoyl-sn-glycerol 3-phosphate [periplasm] | several | - | EEX20512_1 or EEX22378_1 | -
Phosphatidylethanolamine transport via ABC system (n-C12:0, periplasm) | ATP [cytosol] + H2O [cytosol] + Phosphatidylethanolamine (didodecanoyl, n-C12:0) [cytosol] => ADP [cytosol] + H+ [cytosol] + Phosphate [cytosol] + Phosphatidylethanolamine (didodecanoyl, n-C12:0) [periplasm] | several | - | EEX20512_1 or EEX22378_1 or EEX23055_1 | -
Phosphatidylethanolamine transport via ABC system (n-C14:0, periplasm) | ATP [cytosol] + H2O [cytosol] + Phosphatidylethanolamine (ditetradecanoyl, n-C14:0) [cytosol] => ADP [cytosol] + H+ [cytosol] + Phosphate [cytosol] + Phosphatidylethanolamine (ditetradecanoyl, n-C14:0) [periplasm] | several | - | EEX20512_1 or EEX22378_1 | -
Phosphatidylethanolamine transport via ABC system (n-C16:0, periplasm) | ATP [cytosol] + H2O [cytosol] + Phosphatidylethanolamine (dihexadecanoyl, n-C16:0) [cytosol] => ADP [cytosol] + H+ [cytosol] + Phosphate [cytosol] + Phosphatidylethanolamine (dihexadecanoyl, n-C16:0) [periplasm] | several | - | EEX20512_1 or EEX22378_1 or EEX23055_1 | -
Phosphatidylethanolamine transport via ABC system (n-C16:1, periplasm) | ATP [cytosol] + H2O [cytosol] + Phosphatidylethanolamine (dihexadec-9enoyl, n-C16:1) [cytosol] => ADP [cytosol] + H+ [cytosol] + Phosphate [cytosol] + Phosphatidylethanolamine (dihexadec-9enoyl, n-C16:1) [periplasm] | several | - | EEX20512_1 or EEX22378_1 or EEX23055_1 | -
Phosphatidylethanolamine transport via ABC system (n-C18:0, periplasm) | ATP [cytosol] + H2O [cytosol] + Phosphatidylethanolamine (dioctadecanoyl, n-C18:0) [cytosol] => ADP [cytosol] + H+ [cytosol] + Phosphate [cytosol] + Phosphatidylethanolamine (dioctadecanoyl, n-C18:0) [periplasm] | several | - | EEX20512_1 or EEX22378_1 or EEX23055_1 | -
Phosphatidylethanolamine transport via ABC system (n-C18:1, periplasm) | ATP [cytosol] + H2O [cytosol] + Phosphatidylethanolamine (dioctadec-11-enoyl, n-C18:1) [cytosol] => ADP [cytosol] + H+ [cytosol] + Phosphate [cytosol] + Phosphatidylethanolamine (dioctadec-11-enoyl, n-C18:1) [periplasm] | several | - | EEX20512_1 or EEX22378_1 or EEX23055_1 | -
Phosphatidylglycerol transport via ABC system (n-C12:0, periplasm) | ATP [cytosol] + H2O [cytosol] + Phosphatidylglycerol (didodecanoyl, n-C12:0) [cytosol] => ADP [cytosol] + H+ [cytosol] + Phosphate [cytosol] + Phosphatidylglycerol (didodecanoyl, n-C12:0) [periplasm] | several | - | EEX20512_1 or EEX22378_1 | -
Phosphatidylglycerol transport via ABC system (n-C16:0, periplasm) | ATP [cytosol] + H2O [cytosol] + Phosphatidylglycerol (dihexadecanoyl, n-C16:0) [cytosol] => ADP [cytosol] + H+ [cytosol] + Phosphate [cytosol] + Phosphatidylglycerol (dihexadecanoyl, n-C16:0) [periplasm] | several | - | EEX20512_1 or EEX22378_1 | -
Phosphatidylglycerol transport via ABC system (n-C16:1, periplasm) | ATP [cytosol] + H2O [cytosol] + Phosphatidylglycerol (dihexadec-9-enoyl, n-C16:1) [cytosol] => ADP [cytosol] + H+ [cytosol] + Phosphate [cytosol] + Phosphatidylglycerol (dihexadec-9-enoyl, n-C16:1) [periplasm] | several | - | EEX20512_1 or EEX22378_1 | -
Phosphatidylglycerol transport via ABC system (n-C18:0, periplasm) | ATP [cytosol] + H2O [cytosol] + Phosphatidylglycerol (dioctadecanoyl, n-C18:0) [cytosol] => ADP [cytosol] + H+ [cytosol] + Phosphate [cytosol] + Phosphatidylglycerol (dioctadecanoyl, n-C18:0) [periplasm] | several | - | EEX20512_1 or EEX22378_1 | -
Phosphatidylglycerol transport via ABC system (n-C18:1, periplasm) | ATP [cytosol] + H2O [cytosol] + Phosphatidylglycerol (dioctadec-11-enoyl, n-C18:1) [cytosol] => ADP [cytosol] + H+ [cytosol] + Phosphate [cytosol] + Phosphatidylglycerol (dioctadec-11-enoyl, n-C18:1) [periplasm] | several | - | EEX20512_1 or EEX22378_1 | -
Phosphatidylglycerophosphate transport via ABC system (n-C12:0, periplasm) | ATP [cytosol] + H2O [cytosol] + Phosphatidylglycerophosphate (didodecanoyl, n-C12:0) [cytosol] => ADP [cytosol] + H+ [cytosol] + Phosphate [cytosol] + Phosphatidylglycerophosphate (didodecanoyl, n-C12:0) [periplasm] | several | - | EEX20512_1 or EEX22378_1 or EEX23055_1 | -
Phosphatidylglycerophosphate transport via ABC system (n-C14:0, periplasm) | ATP [cytosol] + H2O [cytosol] + Phosphatidylglycerophosphate (ditetradecanoyl, n-C14:0) [cytosol] => ADP [cytosol] + H+ [cytosol] + Phosphate [cytosol] + Phosphatidylglycerophosphate (ditetradecanoyl, n-C14:0) [periplasm] | several | - | EEX20512_1 or EEX22378_1 | -
Phosphatidylglycerophosphate transport via ABC system (n-C16:0, periplasm) | ATP [cytosol] + H2O [cytosol] + Phosphatidylglycerophosphate (dihexadecanoyl, n-C16:0) [cytosol] => ADP [cytosol] + H+ [cytosol] + Phosphate [cytosol] + Phosphatidylglycerophosphate (dihexadecanoyl, n-C16:0) [periplasm] | several | - | EEX20512_1 or EEX22378_1 or EEX23055_1 | -
Phosphatidylglycerophosphate transport via ABC system (n-C16:1, periplasm) | ATP [cytosol] + H2O [cytosol] + Phosphatidylglycerophosphate (dihexadec-9-enoyl, n-C16:1) [cytosol] => ADP [cytosol] + H+ [cytosol] + Phosphate [cytosol] + Phosphatidylglycerophosphate (dihexadec-9-enoyl, n-C16:1) [periplasm] | several | - | EEX20512_1 or EEX22378_1 or EEX23055_1 | -
Phosphatidylglycerophosphate transport via ABC system (n-C18:0, periplasm) | ATP [cytosol] + H2O [cytosol] + Phosphatidylglycerophosphate (dioctadecanoyl, n-C18:0) [cytosol] => ADP [cytosol] + H+ [cytosol] + Phosphate [cytosol] + Phosphatidylglycerophosphate (dioctadecanoyl, n-C18:0) [periplasm] | several | - | EEX20512_1 or EEX22378_1 or EEX23055_1 | -
Phosphatidylglycerophosphate transport via ABC system (n-C18:1, periplasm) | ATP [cytosol] + H2O [cytosol] + Phosphatidylglycerophosphate (dioctadec-11-enoyl, n-C18:1) [cytosol] => ADP [cytosol] + H+ [cytosol] + Phosphate [cytosol] + Phosphatidylglycerophosphate (dioctadec-11-enoyl, n-C18:1) [periplasm] | several | - | EEX20512_1 or EEX22378_1 or EEX23055_1 | -
Pyridoxamine import | Pyridoxamine [periplasm] => Pyridoxamine [cytosol] | several | - | - | -
Salmochelin S4 transport via ABC system periplasm | ATP [cytosol] + H2O [cytosol] + Salmochelin-S4 [cytosol] => ADP [cytosol] + H+ [cytosol] + Phosphate [cytosol] + Salmochelin-S4 [periplasm] | several | - | EEX21387_1 | -
Thymidine transport in via proton symport (periplasm) | H+ [periplasm] + Thymidine [periplasm] <=> H+ [cytosol] + Thymidine [cytosol] | several | - | - | -
Uracil transport in via proton symport (periplasm) | H+ [periplasm] + Uracil [periplasm] => H+ [cytosol] + Uracil [cytosol] | several | - | EEX20644_1 | -
L-cysteine uptake via ABC system (periplasm) | ATP [cytosol] + H2O [cytosol] + L-Cysteine [periplasm] => ADP [cytosol] + L-Cysteine [cytosol] + H+ [cytosol] + Phosphate [cytosol] | several | 3.6.3.21 | EEX22311_1 and EEX22312_1 and EEX22313_1 | -
L-cysteine export via facilitated transport | L-Cysteine [cytosol] => L-Cysteine [periplasm] | several | - | EEX21648_1 | -
L-lysine transport in via proton symport (periplasm) | H+ [periplasm] + L-Lysine [periplasm] => H+ [cytosol] + L-Lysine [cytosol] | several | - | EEX21323_1 | -
L-lysine transport out via proton antiport (cytoplasm to periplasm) | L-Lysine [cytosol] + H+ [periplasm] => H+ [cytosol] + L-Lysine [periplasm] | several | - | - | -

Subsystem: Transport, Inner Membrane